linoleate biosynthesis II (animals) in Akkermansia muciniphila
Subsystem of YL44 (AGStecher/OMM12-Resource), a genome-scale metabolic model of Akkermansia muciniphila. It holds 33 reactions.

1. Butanoate:CoA ligase (AMP-forming) (rxn00873_c0), EC 6.2.1.3
   ATP + CoA + Butyrate → PPi + H+ + AMP + Butyryl-CoA  (cytosol)

2. Palmitate:CoA ligase (AMP-forming) (rxn00947_c0), EC 6.2.1.3
   ATP + CoA + Palmitate → PPi + H+ + AMP + Palmitoyl-CoA  (cytosol)

3. FACOAL140(ISO) (rxn05247_c0), EC 6.2.1.3
   ATP + CoA + fa1 → PPi + AMP + fa1coa  (cytosol)

4. FACOAL150(anteiso) (rxn05248_c0), EC 6.2.1.3
   ATP + CoA + fa4 → PPi + AMP + fa4coa  (cytosol)

5. FACOAL150(ISO) (rxn05249_c0), EC 6.2.1.3
   ATP + CoA + fa3 → PPi + AMP + fa3coa  (cytosol)

6. FACOAL160(ISO) (rxn05250_c0), EC 6.2.1.3
   ATP + CoA + fa6 → PPi + AMP + fa6coa  (cytosol)

7. FACOAL170(anteiso) (rxn05251_c0), EC 6.2.1.3
   ATP + CoA + fa12 → PPi + AMP + fa12coa  (cytosol)

8. FACOAL170(ISO) (rxn05252_c0), EC 6.2.1.3
   ATP + CoA + fa11 → PPi + AMP + fa11coa  (cytosol)

9. acyl-coenzyme A ligase (rxn05736_c0), EC 6.2.1.3
   ATP + CoA + Myristic acid → PPi + H+ + AMP + Myristoyl-CoA  (cytosol)

10. fatty-acid-CoA ligase (decanoate transport via vectoral Co-A coupling) (rxn08448_c0), EC 6.2.1.3
   ATP [cytosol] + CoA [cytosol] + H+ [extracellular space] + Decanoate [extracellular space] → PPi [cytosol] + 2 H+ [cytosol] + AMP [cytosol] + Decanoyl-CoA [cytosol]

11. fatty-acid-CoA ligase (dodecanoate transport via vectoral Co-A coupling) (rxn08449_c0), EC 6.2.1.3
   ATP [cytosol] + CoA [cytosol] + H+ [extracellular space] + ddca [extracellular space] → PPi [cytosol] + 2 H+ [cytosol] + AMP [cytosol] + Lauroyl-CoA [cytosol]

12. fatty-acid-CoA ligase (tetradecanoate transport via vectoral Co-A coupling) (rxn08450_c0), EC 6.2.1.3
   ATP [cytosol] + CoA [cytosol] + H+ [extracellular space] + Myristic acid [extracellular space] → PPi [cytosol] + 2 H+ [cytosol] + AMP [cytosol] + Myristoyl-CoA [cytosol]

13. fatty-acid-CoA ligase (tetradecenoate transport via vectoral Co-A coupling) (rxn08451_c0), EC 6.2.1.3
   ATP [cytosol] + CoA [cytosol] + H+ [extracellular space] + tetradecenoate [extracellular space] → PPi [cytosol] + H+ [cytosol] + AMP [cytosol] + Tetradecenoyl-CoA [cytosol]

14. fatty-acid-CoA ligase (hexadecanoate transport via vectoral Co-A coupling) (rxn08452_c0), EC 6.2.1.3
   ATP [cytosol] + CoA [cytosol] + H+ [extracellular space] + Palmitate [extracellular space] → PPi [cytosol] + 2 H+ [cytosol] + AMP [cytosol] + Palmitoyl-CoA [cytosol]

15. fatty-acid-CoA ligase (hexadecenoate transport via vectoral Co-A coupling) (rxn08453_c0), EC 6.2.1.3
   ATP [cytosol] + CoA [cytosol] + H+ [extracellular space] + hexadecenoate [extracellular space] → PPi [cytosol] + H+ [cytosol] + AMP [cytosol] + Hexadecenoyl-CoA [cytosol]

16. fatty-acid-CoA ligase (octadecanoate transport via vectoral Co-A coupling) (rxn08454_c0), EC 6.2.1.3
   ATP [cytosol] + CoA [cytosol] + H+ [extracellular space] + ocdca [extracellular space] → PPi [cytosol] + 2 H+ [cytosol] + AMP [cytosol] + strcoa [cytosol]

17. fatty-acid-CoA ligase (octadecenoate transport via vectoral Co-A coupling) (rxn08455_c0), EC 6.2.1.3
   ATP [cytosol] + CoA [cytosol] + H+ [extracellular space] + octadecenoate [extracellular space] → PPi [cytosol] + H+ [cytosol] + AMP [cytosol] + Octadecenoyl-CoA [cytosol]

18. fatty-acid-CoA ligase (hexanoate transport via vectoral Co-A coupling) (rxn08456_c0), EC 6.2.1.3
   ATP [cytosol] + CoA [cytosol] + H+ [extracellular space] + Hexanoate [extracellular space] → PPi [cytosol] + 2 H+ [cytosol] + AMP [cytosol] + Hexanoyl-CoA [cytosol]

19. fatty-acid-CoA ligase (octanoate transport via vectoral Co-A coupling) (rxn08457_c0), EC 6.2.1.3
   ATP [cytosol] + CoA [cytosol] + H+ [extracellular space] + octanoate [extracellular space] → PPi [cytosol] + 2 H+ [cytosol] + AMP [cytosol] + Octanoyl-CoA [cytosol]

20. octanoyl-CoA ligase (rxn09444_c0), EC 6.2.1.3
   ATP + CoA + octanoate → PPi + H+ + AMP + Octanoyl-CoA  (cytosol)

21. fatty-acid--CoA ligase (octadecynoate) (rxn09447_c0), EC 6.2.1.3
   ATP + CoA + octadecynoate → PPi + AMP + Octadecynoyl-CoA  (cytosol)

22. acyl-coenzyme A ligase (rxn09449_c0), EC 6.2.1.3
   ATP + CoA + ocdca → PPi + H+ + AMP + strcoa  (cytosol)

23. acyl-coenzyme A ligase (rxn09452_c0), EC 6.2.1.3
   ATP + CoA + ddca → PPi + H+ + AMP + Lauroyl-CoA  (cytosol)

24. fatty-acid--CoA ligase (decanoate), peroxisomal (rxn09453_c0), EC 6.2.1.3
   ATP + CoA + Decanoate → PPi + H+ + AMP + Decanoyl-CoA  (cytosol)

25. fatty-acid--CoA ligase (Iso-C16:1) (rxn10019_c0), EC 6.2.1.3
   ATP + CoA + Fatty acid (Iso-C16:1) ⇌ PPi + H+ + AMP + Iso-C16:1 CoA  (cytosol)

26. fatty-acid--CoA ligase (anteiso-C17:1) (rxn10020_c0), EC 6.2.1.3
   ATP + CoA + Fatty acid (Anteiso-C17:1) ⇌ PPi + H+ + AMP + Anteiso-C17:1 CoA  (cytosol)

27. fatty-acid--CoA ligase (Iso-C17:1) (rxn10021_c0), EC 6.2.1.3
   ATP + CoA + Fatty acid (Iso-C17:1) ⇌ PPi + H+ + AMP + Iso-C17:1 CoA  (cytosol)

28. fatty-acid--CoA ligase (Iso-C14:0) (rxn10404_c0), EC 6.2.1.3
   ATP + CoA + fa1 → PPi + AMP + Iso-C14:0 CoA  (cytosol)

29. fatty-acid--CoA ligase (anteiso-C15:0) (rxn10405_c0), EC 6.2.1.3
   ATP + CoA + fa4 → PPi + AMP + Anteiso-C15:0 CoA  (cytosol)

30. fatty-acid--CoA ligase (Iso-C15:0) (rxn10406_c0), EC 6.2.1.3
   ATP + CoA + fa3 → PPi + AMP + Iso-C15:0 CoA  (cytosol)

31. fatty-acid--CoA ligase (Iso-C16:0) (rxn10407_c0), EC 6.2.1.3
   ATP + CoA + fa6 → PPi + AMP + Iso-C16:0 CoA  (cytosol)

32. fatty-acid--CoA ligase (Iso-C17:0) (rxn10409_c0), EC 6.2.1.3
   ATP + CoA + fa11 → PPi + AMP + Iso-C17:0 CoA  (cytosol)

33. acyl coa transferase (c18:1(c9)) (rxn12282_c0), EC 6.2.1.3
   ATP + CoA + Oleate → PPi + H+ + AMP + cis-octadec-9-enoyl-coa  (cytosol)